One subsystem of Path2Models BMID000000142628, a genome-scale metabolic model of Helicobacter pylori 83: 6 reactions and 6 genes.
The model assigns no subsystems; reactions are grouped by the KEGG pathway of their KEGG reaction, so a group may be only a fragment of its pathway. Arrows are two-way because the pipeline did not curate directions.

- H(+) + ADP + phosphate + UDP-N-acetylmuramoyl-L-alanyl-D-glutamate(4-) <-> UDP-N-acetylmuramoyl-L-alaninate(3-) + ATP + D-glutamate in the intracellular. UDP-N-acetylmuramoyl-L-alanine:D-glutamate ligase(ADP-forming) (EC 6.3.2.9), encoded by HMPREF0462_0925.
- L-glutamate <-> D-glutamate in the intracellular. glutamate racemase (EC 5.1.1.3), encoded by HMPREF0462_0867.
- H(+) + UDP-N-acetylmuramoyl-L-alaninate(3-) + ADP + phosphate <-> ATP + L-alanine zwitterion + UDP-N-acetyl-alpha-D-muramate in the intracellular. UDP-N-acetylmuramate:L-alanine ligase (ADP-forming) (EC 6.3.2.8), encoded by HMPREF0462_0788.
- H2O + L-glutamine zwitterion <-> NH4(+) + L-glutamate in the intracellular. L-Glutamine amidohydrolase (EC 1.4.1.13, 1.4.7.1, 3.5.1.2, 3.5.1.38, 4.3.3.6, 6.3.5.4, 6.3.5.5), encoded by HMPREF0462_0909.
- H2O + NADP(+) + L-glutamate <-> H(+) + NH4(+) + 2-oxoglutarate + NADPH in the intracellular. L-Glutamate:NADP+ oxidoreductase (deaminating) (EC 1.4.1.13, 1.4.1.2, 1.4.1.3, 1.4.1.4), encoded by HMPREF0462_1088 or HMPREF0462_0731.
- H2O + NAD(+) + L-glutamate <-> H(+) + NADH(2-) + NH4(+) + 2-oxoglutarate in the intracellular. L-glutamate:NAD+ oxidoreductase (deaminating) (EC 1.4.1.2, 1.4.1.3, 1.4.1.4), encoded by HMPREF0462_1088 or HMPREF0462_0731.

Subsystem: D-Glutamine and D-glutamate metabolism